Channel-type facilitator in an organism or community that the file does not name
Subsystem of SRR9220133.asm1 (Gibbons-Lab/2021_microbiome_course_data), a genome-scale metabolic model of an organism or community that the file does not name. It holds 3 reactions and 10 genes.
The model file names no subsystems; reactions are grouped by the subsystem or pathway that their identifiers have in BiGG, VMH, KEGG or MetaCyc, so a group may be only a fragment of its pathway.

reaction | equation | compartment | EC | gene rule | PMID
Potassium transport out via proton antiport | H+ [extracellular space] + Potassium [cytosol] -> H+ [cytosol] + Potassium [extracellular space] | several | - | k141_82_25 | -
Nitrite transport, extracellular | Nitrite [cytosol] <-> Nitrite [extracellular space] | several | - | k141_162_48 or k141_21_5 or k141_49_30 or k141_78_178 or k141_84_30 | -
Cation Diffusion Facilitator (Cdf) Tcdb:2.A.4.2.3 | Zinc [extracellular space] -> Zinc [cytosol] | several | - | k141_101_47 or k141_139_74 or k141_72_12 or k141_95_66 | -

Genes: k141_82_25, k141_162_48, k141_21_5, k141_49_30, k141_78_178, k141_84_30, k141_101_47, k141_139_74, k141_72_12, k141_95_66